Cyanoamino acid metabolism - Acinetobacter sp. A1-4-2
KEGG pathway acaz00460
Organism: Acinetobacter sp. A1-4-2 (Prokaryotes > Bacteria > other Gammaproteobacteria > Acinetobacter)
Genes are placed on KEGG's reference pathway by orthology. The organism may not use every step.
Only part of this genome's gene assignments is listed here.
Class: Metabolism > Metabolism of other amino acids

Reactions:
L-Asparagine => L-Aspartate. L-Asparagine + H2O <=> L-Aspartate + Ammonia (R00485, EC 3.5.1.1). Catalysed by L-asparaginase: ABJ384_12750.
Glycine <=> L-Serine. 5,10-Methylenetetrahydrofolate + Glycine + H2O <=> Tetrahydrofolate + L-Serine (R00945, EC 2.1.2.1). Catalysed by glycine hydroxymethyltransferase: glyA (ABJ384_05460).
